Exchange and demand reactions in Francisella tularensis subsp. tularensis WY96-3418
Subsystem of 418136.12 (emmamglass/PATHGENN), a genome-scale metabolic model of Francisella tularensis subsp. tularensis WY96-3418. It holds 44 reactions.

Boundary reactions, extracellular, both ways: Na+; Thyminose; L-Methionine; L-Cysteine; Fe2+; L-Lysine; Mn2+; L-Tryptophan; Mg; L-Isoleucine; Co2+; L-Tyrosine; BIOT; Cl-; PAN; K+; Phosphate; Ca2+; Folate; L-Arginine; Nicotinamide; Riboflavin; L-Valine; Pyridoxol; L-Histidine; HYXN; L-Leucine; L-Alanine; L-Asparagine; L-Aspartate; L-Glutamine; L-Glutamate; Glycine; L-Phenylalanine; L-Proline; L-Serine; L-Threonine; D-Glucose; Cytosine.
Boundary reactions, cytosol, leaves the system: Biomass.
Boundary reactions, cytosol, both ways: Nitrate; Oxalosuccinate; O2; N2.